Vitamin B12 metabolism in Streptococcus pneumoniae GA17570
Subsystem of AGORA2 Streptococcus pneumoniae GA17570, a genome-scale metabolic model of Streptococcus pneumoniae GA17570, version 2.01. It holds 11 reactions and 1 gene.

1. adenosylcobyric acid synthase (glutamine-hydrolysing), EC 6.3.5.10
   Adenosyl cobyrinate diamide + 4 ATP + 4 L-glutamine + 4 H2O → adenosyl-cobyric acid + 4 ADP + 4 L-glutamate + 4 H+ + 4 phosphate  (cytosol)
   Genes: 760791.3.1597.peg

2. Cobinamide adenyltransferase, EC 2.5.1.17
   ATP + Cobinamide + H+ ⇌ Adenosyl cobinamide + triphosphate(5-)  (cytosol)

3. Adenosyl cobinamide kinase, EC 2.7.1.156
   Adenosyl cobinamide + ATP → Adenosyl cobinamide phosphate + ADP + H+  (cytosol)

4. Adenosyl cobinamide phosphate guanyltransferase, EC 2.7.1.156
   Adenosyl cobinamide phosphate + GTP + H+ → Adenosine-GDP-cobinamide + Diphosphate  (cytosol)

5. Adenosylcobalamin 5-phosphate synthase, EC 3.1.3.73
   Adenosine-GDP-cobinamide + N1-(alpha-D-ribosyl)-5,6-dimethylbenzimidazole → Adenosylcobalamin + GMP + H+  (cytosol)

6. Oxygen Independent coproporphyrinogen-III oxidase, EC 1.3.99.22
   2 S-Adenosyl-L-methionine + Coproporphyrinogen III → 2 CO2 + 2 5-Deoxyadenosine + 2 L-methionine + Protoporphyrinogen IX  (cytosol)

7. protoporphyrinogen oxidase (anaerobic), EC 1.3.3.4
   3 Fumarate + Protoporphyrinogen IX → Protoporphyrin + 3 Succinate  (cytosol)

8. alpha-ribazole 5-phosphate phosphatase, EC 3.1.3.-
   N1-(5-Phospho-alpha-D-ribosyl)-5,6-dimethylbenzimidazole + H2O → phosphate + N1-(alpha-D-ribosyl)-5,6-dimethylbenzimidazole  (cytosol)

9. uroporphyrinogen methyltransferase, EC 2.1.1.107
   2 S-Adenosyl-L-methionine + Uroporphyrinogen III → 2 S-Adenosyl-L-homocysteine + dihydrosirohydrochlorin + H+  (cytosol)

10. sirohydrochlorin dehydrogenase (NAD), EC 1.3.1.76, 2.1.1.107
   dihydrosirohydrochlorin + NAD+ → H+ + NADH + sirohydrochlorin  (cytosol)

11. sirohydrochlorin ferrochelatase, EC 2.1.1.107, 1.3.1.76, 4.99.1.4
   Fe2+ + sirohydrochlorin → 3 H+ + Siroheme  (cytosol)